Pseudomonas_E_yamanorum_MAG_02__testmultiplegenomes_RAST_fbamodel_SEED_model (TheMEMOLab/SalmonMicrobialGenomeAtlas_SMGA): Sulfur metabolism
Organism: an organism or community that the file does not name
4 reactions and 12 genes.
The model file names no subsystems; reactions are grouped by the subsystem or pathway that their identifiers have in BiGG, VMH, KEGG or MetaCyc, so a group may be only a fragment of its pathway.

1. thiosulfate:cyanide sulfurtranserase (rxn01416_c0), EC 2.8.1.1
   HCN + H2S2O3 <=> H+ + Sulfite + Thiocyanate  (cytosol_0)
   Genes: Pseudomonas_E_yamanorum_MAG_02__testmultiplegenomes.RAST.CDS.2799

2. hydrogen-sulfide:NADP+ oxidoreductase (rxn00623_c0), EC 1.8.1.2, 1.8.2.2
   3 NADPH + 3 H+ + Sulfite => 3 H2O + 3 NADP + H2S  (cytosol_0)
   Genes: (Pseudomonas_E_yamanorum_MAG_02__testmultiplegenomes.RAST.CDS.373 or Pseudomonas_E_yamanorum_MAG_02__testmultiplegenomes.RAST.CDS.32) and Pseudomonas_E_yamanorum_MAG_02__testmultiplegenomes.RAST.CDS.4488

3. adenosine 3 5 bisphosphate sulfite oxidized thioredoxin oxidoreductase 3 phosphoadenosine 5 phosphosulfate forming (rxn05239_c0), EC 1.8.4.8
   3-phosphoadenylylsulfate + trdrd => Adenosine 3-5-bisphosphate + H+ + Sulfite + trdox  (cytosol_0)
   Genes: ((Pseudomonas_E_yamanorum_MAG_02__testmultiplegenomes.RAST.CDS.3078 or Pseudomonas_E_yamanorum_MAG_02__testmultiplegenomes.RAST.CDS.3083) and Pseudomonas_E_yamanorum_MAG_02__testmultiplegenomes.RAST.CDS.3078) or (Pseudomonas_E_yamanorum_MAG_02__testmultiplegenomes.RAST.CDS.1067 or Pseudomonas_E_yamanorum_MAG_02__testmultiplegenomes.RAST.CDS.1585)

4. FMNH2-dependent monooxygenase (methanesulfonate) (rxn08468_c0), EC 1.14.14.34
   O2 + FMNH2 + methanesulfonate => H2O + FMN + Formaldehyde + H+ + Sulfite  (cytosol_0)
   Genes: Pseudomonas_E_yamanorum_MAG_02__testmultiplegenomes.RAST.CDS.5229 or Pseudomonas_E_yamanorum_MAG_02__testmultiplegenomes.RAST.CDS.1173 or Pseudomonas_E_yamanorum_MAG_02__testmultiplegenomes.RAST.CDS.845 or Pseudomonas_E_yamanorum_MAG_02__testmultiplegenomes.RAST.CDS.4772

Genes: Pseudomonas_E_yamanorum_MAG_02__testmultiplegenomes.RAST.CDS.373, Pseudomonas_E_yamanorum_MAG_02__testmultiplegenomes.RAST.CDS.32, Pseudomonas_E_yamanorum_MAG_02__testmultiplegenomes.RAST.CDS.4488, Pseudomonas_E_yamanorum_MAG_02__testmultiplegenomes.RAST.CDS.2799, Pseudomonas_E_yamanorum_MAG_02__testmultiplegenomes.RAST.CDS.3078, Pseudomonas_E_yamanorum_MAG_02__testmultiplegenomes.RAST.CDS.3083, Pseudomonas_E_yamanorum_MAG_02__testmultiplegenomes.RAST.CDS.1067, Pseudomonas_E_yamanorum_MAG_02__testmultiplegenomes.RAST.CDS.1585, Pseudomonas_E_yamanorum_MAG_02__testmultiplegenomes.RAST.CDS.5229, Pseudomonas_E_yamanorum_MAG_02__testmultiplegenomes.RAST.CDS.1173, Pseudomonas_E_yamanorum_MAG_02__testmultiplegenomes.RAST.CDS.845, Pseudomonas_E_yamanorum_MAG_02__testmultiplegenomes.RAST.CDS.4772